Sulfur relay system - Bacillus cereus Q1
KEGG pathway bcq04122
Organism: Bacillus cereus Q1 (Prokaryotes > Bacteria > Bacilli > Bacillus)
Derived from the reference map by orthology, which does not show that the pathway is active here.
Class: Genetic Information Processing > Folding, sorting and degradation

Interactions and regulation (reference wiring, genes placed by orthology)
  Key: -> activation, -| inhibition, => induced expression, =| repressed expression, --- binding, -+- dissociation, ..> indirect effect, -/- lost interaction, ... state change.
  BCQ_4181 [iscS]/BCQ_4219 [iscS]/BCQ_4464 [iscS] -> BCQ_1641 [TST]
  BCQ_4181 [iscS]/BCQ_4219 [iscS]/BCQ_4464 [iscS] -> BCQ_0865 [tusA]/BCQ_0866 [tusA]
  moaD-1/moaD --- moeB
  moaD-1/moaD -> moaE
  BCQ_4181 [iscS]/BCQ_4219 [iscS]/BCQ_4464 [iscS] -> moeB
  BCQ_4181 [iscS]/BCQ_4219 [iscS]/BCQ_4464 [iscS] -> thiI
  thiI --- thiF
  thiS -> thiF

Genes
  BCQ_4181: aminotransferase, class V [K04487; EC 2.8.1.7]
  BCQ_4219: aminotransferase, class V [K04487; EC 2.8.1.7]
  BCQ_4464: cysteine desulfhydrase, aminotransferase, class V [K04487; EC 2.8.1.7]
  BCQ_1641: rhodanese-like domain protein [K01011; EC 2.8.1.1, 2.8.1.2]
  BCQ_0865: molybdopterin biosynthesis MoeB protein-related protein [K04085; EC 2.8.1.-]
  BCQ_0866: molybdopterin biosynthesis MoeB protein-related protein [K04085; EC 2.8.1.-]
  trmU (BCQ_4180): tRNA (5-methylaminomethyl-2-thiouridylate)-methyltransferase [K00566; EC 2.8.1.13]
  moaE (BCQ_2110): molybdopterin converting factor, subunit 2 [K03635; EC 2.8.1.12]
  moaE (BCQ_3359): molybdopterin converting factor, subunit 2 [K03635; EC 2.8.1.12]
  moaE (BCQ_4533): molybdopterin converting factor, subunit 2 [K03635; EC 2.8.1.12]
  moaA (BCQ_2107): molybdenum cofactor biosynthesis protein [K03639; EC 4.1.99.22]
  narA (BCQ_3363): molybdenum cofactor biosynthesis protein [K03639; EC 4.1.99.22]
  moaA (BCQ_4540): molybdenum cofactor biosynthesis protein [K03639; EC 4.1.99.22]
  moaD-1 (BCQ_2111): molybdopterin converting factor, subunit 1 [K03636]
  moaD (BCQ_3358): molybdopterin converting factor, subunit 1 [K03636]
  moaD (BCQ_4532): molybdopterin converting factor, subunit 1 [K03636]
  moeB (BCQ_2108): molybdopterin biosynthesis protein [K21029; EC 2.7.7.80]
  moeB (BCQ_3361): molybdopterin biosynthesis protein [K21029; EC 2.7.7.80]
  moeB (BCQ_4539): molybdopterin biosynthesis protein [K21029; EC 2.7.7.80]
  moaC (BCQ_4538): molybdenum cofactor biosynthesis protein MoaC [K03637; EC 4.6.1.17]
  mobB (BCQ_4578): molybdenum cofactor biosynthesis protein [K03638; EC 2.7.7.75]
  thiI (BCQ_4463): thiamine biosynthesis protein [K03151; EC 2.8.1.4]
  thiS (BCQ_0822): thiamine biosynthesis protein [K03154]
  thiF (BCQ_0824): hesA/moeB/thiF family protein [K03148; EC 2.7.7.73]
